BPE_RA4 (Devlin-Moyer/macaw): Ascorbate and aldarate metabolism
Organism: an organism or community that the file does not name
8 reactions and 9 genes.

reaction | equation | compartment | EC | gene rule | PMID
R00068: L-ascorbate:oxygen oxidoreductase | Oxygen + 2 Ascorbate ⇌ 2 H2O + 2 Dehydroascorbate | system | 1.10.3.3 | BP3315 | -
R02278: 2-Dehydro-3-deoxy-L-arabinonate hydro-lyase | 2-Dehydro-3-deoxy-L-arabinonate ⇌ H2O + 2,5-Dioxopentanoate | system | 4.2.1.43 | BP0644 | -
R02957: D-Glucuronolactone:NAD+ oxidoreductase | 2 H2O + NAD+ + D-Glucuronolactone ⇌ NADH + H+ + D-Glucarate | system | 1.2.1.3 | BP0465 or BP0207 or BP0919 | -
R05608: galactarate hydro-lyase (5-dehydro-4-deoxy-D-glucarate-forming) | D-Galactarate ⇌ H2O + 5-Dehydro-4-deoxy-D-glucarate | system | 4.2.1.42 | BP1161 or BP1359 | -
R02754: 5-Dehydro-4-deoxy-D-glucarate tartronate-semialdehyde-lyase | 5-Dehydro-4-deoxy-D-glucarate ⇌ Pyruvate + 2-Hydroxy-3-oxopropanoate | system | 4.1.2.20 | BP2774 | -
R03277: rxn02346 | Pyruvate + 2-Hydroxy-3-oxopropanoate ⇌ 2-Dehydro-3-deoxy-D-glucarate | system | 4.1.2.20 | BP2774 | -
R10846: D-galactarolactone 4,5-acylmutase | D-Galactaro-1,5-lactone → D-Galactaro-1,4-lactone | system | 5.4.1.4 | BP1159 | -
R10847: D-galactaro-1,4-lactone lyase (ring-opening) | D-Galactaro-1,4-lactone → 5-Dehydro-4-deoxy-D-glucarate | system | 5.5.1.27 | BP1161 or BP1359 | -